iWV1314_all (Fxe/biomodels): Reactions with no subsystem (part 4 of 5)
Organism: an organism or community that the file does not name
1049 reactions and 707 genes.

- ATP + transfer RNA + L-tryptophan => AMP + diphosphate + L-tryptophanyl-tRNA(Trp) in the cytoplasm. Tryptophan-tRNA synthetase, encoded by AO090012000399.
- ATP + transfer RNA + L-valine => AMP + L-valyl-tRNA(Val) + diphosphate in the cytoplasm. Valyl-tRNA synthetase, encoded by AO090005000667.
- ATP + L-leucine + transfer RNA => AMP + L-leucyl-tRNA(Leu) + diphosphate in the cytoplasm. Leucyl-tRNA synthetase, encoded by AO090003000376.
- ATP + L-isoleucine + transfer RNA => AMP + L-isoleucyl-tRNA(Ile) + diphosphate in the cytoplasm. Isoleucyl-tRNA synthetase, encoded by AO090012000505.
- NADH + glycerone phosphate => sn-glycerol 3-phosphate + NAD(+) in the cytoplasm. Glycerol 3-phosphate dehydrogenase, encoded by AO090011000879.
- oxygen + L-tryptophan => L-formylkynurenine in the cytoplasm. Tryptophan 2,3-dioxygenase, encoded by AO090020000618.
- L-formylkynurenine => formate + L-kynurenine in the cytoplasm. Formamidase, encoded by AO090011000472.
- L-kynurenine => L-alanine + anthranilate in the cytoplasm. Kynureninase, encoded by AO090011000602.
- L-tryptophan => CO2 + tryptamine in the cytoplasm. Aromatic-L-amino-acid decarboxylase, encoded by AO090038000057.
- chorismate => 4-hydroxybenzoate + pyruvate in the cytoplasm. Chorismate pyruvate lyase, no gene assigned.
- 4-hydroxybenzoate + octaprenyl diphosphate => 4-hydroxy-3-octaprenylbenzoate + diphosphate in the cytoplasm. 4-hydroxybenzoate octaprenyltransferase, encoded by AO090023001001.
- 4-hydroxy-3-octaprenylbenzoate => 2-octaprenylphenol + CO2 in the cytoplasm. 3-octaprenyl-4-hydroxybenzoate carboxy-lyase, encoded by AO090001000093.
- 2-octaprenylphenol + oxygen => 6-hydroxy-2-octaprenylphenol in the cytoplasm. 2-octaprenylphenol hydroxylase, no gene assigned.
- 4-hydroxybenzoate + NADPH + oxygen => H2O + NADP(+) + 3,4-dihydroxybenzoate in the cytoplasm. P-hydroxybenzoate hydroxylase, encoded by ZY080692.
- chorismate => prephenate in the cytoplasm. Chorismate mutase, encoded by AO090120000438.
- prephenate => CO2 + keto-phenylpyruvate in the cytoplasm. Prephenate dehydratase, encoded by AO090009000693.
- keto-phenylpyruvate <=> CO2 + phenylacetaldehyde in the cytoplasm. Pyruvate decarboxylase, encoded by AO090003000661.
- D-ribulose 5-phosphate => 2-hydroxy-3-oxobutyl phosphate + formate in the cytoplasm. 3,4-dihydroxy-2-butanone 4-phosphate synthase, encoded by AO090003000439.
- 5-amino-6-ribityluracil + 2-hydroxy-3-oxobutyl phosphate => 6,7-dimethyl-8-(1-D-ribityl)lumazine + 2 H2O + phosphate in the cytoplasm. 6,7-dimethyl-8-ribityllumazine synthase, encoded by AO090003000004.
- 6,7-dimethyl-8-(1-D-ribityl)lumazine => 5-amino-6-ribityluracil + riboflavin in the cytoplasm. 6,7-dimethyl-8-ribityllumazine synthase, encoded by AO090003000004.
- ATP + riboflavin => ADP + FMN in the cytoplasm. Riboflavin kinase, encoded by AO090001000701.
- FMN => phosphate + riboflavin in the cytoplasm. Acid phosphatase, encoded by AO090103000338.
- ATP + FMN => FAD + diphosphate in the cytoplasm. FMN adenylyltransferase, encoded by AO090023000516.
- ATP + sphinganine => ADP + sphinganine 1-phosphate in the cytoplasm. Sphinganine kinase, encoded by AO090038000306.
- sphinganine 1-phosphate => hexadecanal + ethanolamine phosphate in the cytoplasm. Sphingosine-1-phosphate lyase, encoded by AO090003001164.
- sphinganine 1-phosphate => phosphate + sphinganine in the cytoplasm. Glucose-6-phosphatase, encoded by AO090113000120.
- NADPH + oxygen + sphinganine => NADP(+) + phytosphingosine in the cytoplasm. Sphingolipid hydroxylase, encoded by AO090005000995.
- ATP + phytosphingosine => ADP + phytosphingosine 1-phosphate in the cytoplasm. Sphinganine kinase, encoded by AO090038000306.
- phytosphingosine 1-phosphate => hexadecanal + ethanolamine phosphate in the cytoplasm. Sphingosine-1-phosphate lyase, encoded by AO090003001164.
- acyl CoAs + phytosphingosine => dihydroceramides + CoA in the cytoplasm. Ceramide synthase, encoded by AO090023000242.
- dihydroceramides + NADPH + oxygen => phytoceramides + NADP(+) in the cytoplasm. Ceramide hydroxylase, encoded by AO090005001117.
- dihydroceramides => ceramides in the cytoplasm. Fatty acid desaturase, encoded by AO090023000893.
- ceramides + UDP-glucose => glucosylceramide + UDP in the cytoplasm. ceramide glucosyltransferase, encoded by AO090020000582.
- versiconal => H2O + versicolorin B in the cytoplasm. Versicolorin B synthase, encoded by AO090026000028.
- NADPH + versicolorin B => dihydrodemethylsterigmatocystin + H2O + NADP(+) in the cytoplasm. 1,3,6,8-tetrahydroxynaphthalene reductase, encoded by AO090026000019.
- myristoyl-[acp] + malonyl-[acp] => acyl-carrier protein + 3-oxopalmitoyl-[acp] + CO2 in the cytoplasm. 3-oxoacyl-[acyl-carrier-protein] synthase I, encoded by AO090001000695.
- lauroyl-[acp] + malonyl-[acp] + 2 NADPH => acyl-carrier protein + myristoyl-[acp] + CO2 + H2O + 2 NADP(+) in the cytoplasm. Fatty-acid synthase, encoded by AO090010000107 and AO090010000171 and AO090026000012 and AO090124000083 and AO090010000156 and AO090011000040 and AO090124000084 and AO090011000046.
- decanoyl-[acp] + malonyl-[acp] + 2 NADPH => acyl-carrier protein + lauroyl-[acp] + CO2 + H2O + 2 NADP(+) in the cytoplasm. Fatty-acid synthase, encoded by AO090010000107 and AO090010000171 and AO090026000012 and AO090124000083 and AO090010000156 and AO090011000040 and AO090124000084 and AO090011000046.
- naringenin => vestine in the cytoplasm. 2-hydroxyisoflavone reductase, encoded by AO090166000121.
- ATP + shikimate => ADP + shikimate 3-phosphate in the cytoplasm. 3-dehydroquinate synthase, encoded by AO090012000502.
- acylglycerone phosphates + NADPH => 1-acyl-sn-glycerol 3-phosphate + NADP(+) in the cytoplasm. Acylglycerone-phosphate reductase, encoded by AO090012000690.
- acetyl-[acp] + malonyl-[acp] + 2 NADPH => acyl-carrier protein + butyryl-[acp] + CO2 + H2O + 2 NADP(+) in the cytoplasm. Fatty-acid synthase, encoded by AO090010000107 and AO090010000171 and AO090026000012 and AO090124000083 and AO090010000156 and AO090011000040 and AO090124000084 and AO090011000046.
- butyryl-[acp] + malonyl-[acp] => acyl-carrier protein + 3-oxohexanoyl-[acp] + CO2 in the cytoplasm. 3-oxoacyl-[acyl-carrier-protein] synthase I, encoded by AO090001000695.
- butyryl-[acp] + H2O => acyl-carrier protein + butyrate in the cytoplasm. Acetyl coenzyme A-acyl-carrier-protein transacylase, encoded by AO090124000084.
- ATP + butyrate + CoA => AMP + butyryl-CoA + H2O + diphosphate in the cytoplasm. Long-chain-fatty-acid-CoA ligase, encoded by AO090102000633.
- phosphatidylserine => CO2 + phosphatidylethanolamines in the cytoplasm. Phosphatidylserine decarboxylase, encoded by AO090005001124.
- L-serine => CO2 + ethanolamine in the cytoplasm. Serine decarboxylase, no gene assigned.
- ATP + ethanolamine => ADP + ethanolamine phosphate in the cytoplasm. Ethanolamine kinase, encoded by AO090038000268.
- L-serine => NH3 + pyruvate in the cytoplasm. L-serine dehydratase, encoded by AO090009000342.
- scytalone => naphthalene-1,3,8-triol in the cytoplasm. Scytalone dehydratase, encoded by ZY111007.
- naphthalene-1,3,8-triol + NADPH => NADP(+) + vermelone in the cytoplasm. Tetrahydroxynaphthalene reductase, no gene assigned.
- vermelone => 1,8-DHN in the cytoplasm. Dehydration and reduction, no gene assigned.
- 1,8-DHN => melanins in the cytoplasm. Polymerization reaction, no gene assigned.
- (S)-dihydroorotate + oxygen <=> hydrogen peroxide + orotate in the mitochondrion. Dihydroorotate oxidase, encoded by AO090026000542.
- L-arabinose + NADPH => L-arabinitol + NADP(+) in the cytoplasm. Aldehyde reductase, encoded by AO090012000869.
- D-arabinose + NADPH => D-arabinitol + NADP(+) in the cytoplasm. Aldehyde reductase, encoded by AO090012000869.
- 2 2-nitropropane + oxygen => 2 acetone + 2 nitrite in the cytoplasm. 2-nitropropane dioxygenase, encoded by AO090010000658.
- nitrite + 3 NADPH => H2O + 3 NADP(+) + ammonium hydroxide in the cytoplasm. Nitrite reductase, encoded by AO090012000624.
- H2O + NH3 <=> ammonium hydroxide in the cytoplasm. Spontaneous conversion, no gene assigned.
- allantoate <=> (-)-ureidoglycolate + urea in the peroxisome. Allantoicase, encoded by AO090005001321.
- (-)-ureidoglycolate => glyoxylate + urea in the peroxisome. Ureidoglycolate hydrolase, encoded by AO090005000694.
- acetyl-CoA + glyoxylate + H2O => CoA + (S)-malate in the peroxisome. Malate synthase, encoded by AO090009000557.
- nitrile => monocarboxylic acid anion + NH3 in the cytoplasm. Nitrilase, encoded by AO090020000571.
- 2 chitin + H2O => chitobiose in the extracellular. Chitinase, encoded by AO090003000680.
- chitobiose + H2O => 2 N-acetyl-D-glucosamine in the extracellular. Beta-N-acetylglucosaminidase, encoded by AO090005000639.
- CTP + phosphatidate <=> CDP-diacylglycerols + diphosphate in the mitochondrion. Phosphatidate cytidylyltransferase, encoded by AO090012000953.
- CDP-diacylglycerols + L-serine <=> CMP + phosphatidylserine in the mitochondrion. Phosphatidylserine synthase, encoded by AO090009000203.
- phosphatidylserine => CO2 + phosphatidylethanolamines in the mitochondrion. Phosphatidylserine decarboxylase, encoded by AO090005001124.
- CDP-diacylglycerols + sn-glycerol 3-phosphate => cardiolipin + CMP in the mitochondrion. CDP-diacylglycerol-glycerol-3-phosphate 3-phosphatidyltransferase, encoded by AO090701000187.
- H2O + 5-hydroxyisourate => allantoin + CO2 in the cytoplasm. Spontaneous conversion, no gene assigned.
- allantoin <=> allantoate in the cytoplasm. Allantoinase, encoded by AO090011000504.
- H2O + NAD(+) + xanthine => NADH + urate in the peroxisome. Xanthine dehydrogenase, encoded by AO090003001099.
- H2O + oxygen + urate => hydrogen peroxide + 5-hydroxyisourate in the peroxisome. Urate oxidase, encoded by AO090011000588.
- H2O + oxygen + xanthine => hydrogen peroxide + urate in the peroxisome. Xanthine dehydrogenase, encoded by AO090003001099.
- isocitrate + NADP(+) => 2-oxoglutarate + CO2 + NADPH in the peroxisome. NADP-dependent isocitrate dehydrogenase, encoded by AO090005001404.
- nitrate + NADH => H2O + nitrite + NAD(+) in the cytoplasm. Nitrate reductase (NADH), encoded by AO090003001472.
- nitrate + NADPH => H2O + nitrite + NADP(+) in the cytoplasm. Nitrate reductase (NADPH), encoded by AO090012000626.
- ATP + L-glutamine + transfer RNA => AMP + L-glutaminyl-tRNA(Gln) + diphosphate in the mitochondrion. Glutaminyl-tRNA synthetase, encoded by AO090003000698.
- chitin + H2O => N-acetyl-D-glucosamine in the extracellular. Chitinase, encoded by AO090003000680.
- L-kynurenine + NADPH + oxygen => 3-hydroxykynurenine + NADP(+) in the mitochondrion. Kynurenine 3-monooxygenase, encoded by AO090005001567.
- isocitrate + NADP(+) => 2-oxoglutarate + CO2 + NADPH in the mitochondrion. NADP-dependent isocitrate dehydrogenase, encoded by AO090005001404.
- 2-oxoglutarate + CoA + NAD(+) => CO2 + hydrogen + NADH + succinyl-CoA in the mitochondrion. Dihydrolipoamide S-succinyltransferase complex, encoded by AO090003001055 and AO090005001170 and AO090005001171 and AO090005001173 and AO090005001174 and AO090020000008 and AO090011000486.
- ADP + phosphate + succinyl-CoA <=> ATP + CoA + succinate in the mitochondrion. Succinate-CoA ligase (ADP-forming), encoded by AO090038000330 and AO090206000040 and AO090023000354.
- ubiquinone + succinate <=> fumarate + ubiquinol in the mitochondrion. Succinate dehydrogenase (flavoprotein subunit), encoded by AO090020000415 and AO090020000596 and AO090010000505 and ZY029275.
- FADH2 + fumarate => FAD + succinate in the mitochondrion. Fumarate reductase (flavoprotein subunit), encoded by AO090005000592.
- GDP + phosphate + succinyl-CoA <=> CoA + GTP + succinate in the mitochondrion. Succinate-CoA ligase (GDP-forming), encoded by AO090009000644.
- fumarate + H2O <=> (S)-malate in the mitochondrion. Fumarate hydratase, encoded by AO090120000133.
- (S)-malate + NADP(+) => CO2 + NADPH + pyruvate in the mitochondrion. NADP-dependent malic enzyme, encoded by AO090011000876.
- L-alanine + glyoxylate <=> glycine + pyruvate in the mitochondrion. Alanine-glyoxylate aminotransferase, encoded by AO090012000926.
- L-serine + tetrahydrofolate <=> glycine + 5,10-methylenetetrahydrofolate in the mitochondrion. Glycine hydroxymethyltransferase, encoded by AO090011000915.
- glycine + succinyl-CoA => 5-aminolevulinate + CO2 + CoA in the mitochondrion. 5-aminolevulinic acid synthase, encoded by AO090009000630.
- glycine + NAD(+) + tetrahydrofolate => CO2 + 5,10-methylenetetrahydrofolate + NADH + NH3 in the mitochondrion. Aminomethyltransferase, encoded by AO090038000338.
- 5,10-methylenetetrahydrofolate + (R)-3-methyl-2-oxobutanoate => 2-dehydropantoate + tetrahydrofolate in the mitochondrion. 3-methyl-2-oxobutanoate hydroxymethyltransferase, encoded by AO090001000594.
- 2-dehydropantoate + NADPH => NADP(+) + (R)-pantoate in the mitochondrion. Ketol-acid reductoisomerase, encoded by AO090701000557.
- L-glutamate 5-semialdehyde + NADP(+) => L-glutamate + NADPH in the mitochondrion. Delta-1-Pyrroline-5-carboxylate dehydrogenase, encoded by AO090001000549.
- ATP + L-glutamate + transfer RNA => AMP + L-glutamyl-tRNA(Glu) + diphosphate in the mitochondrion. Glutamyl-tRNA synthetase, encoded by AO090102000234.
- L-glutamate + oxaloacetate <=> 2-oxoglutarate + L-aspartate in the mitochondrion. Aspartate transaminase, encoded by AO090011000679.
- L-glutamate + pyruvate <=> 2-oxoglutarate + L-alanine in the mitochondrion. Alanine aminotransferase, encoded by AO090003000164.
- 2-oxoglutarate + L-isoleucine <=> L-glutamate + 2-keto-3-methyl-valerate in the mitochondrion. Branched chain amino acid aminotransferase, encoded by AO090023000977 and AO090011000598 and AO090005000936 and AO090011000044 and AO090011000598 and AO090023000123.
- L-glutamate + N-acetyl-L-glutamate 5-semialdehyde => 2-oxoglutarate + N2-acetyl-L-ornithine in the mitochondrion. Acetylornithine aminotransferase, encoded by AO090026000394.
- 2-oxoglutarate + L-leucine <=> L-glutamate + (2S)-2-isopropyl-3-oxosuccinate in the mitochondrion. Branched chain amino acid aminotransferase, encoded by AO090023000977 and AO090011000598 and AO090005000936 and AO090011000044 and AO090011000598 and AO090023000123.
- acetyl-CoA + L-glutamate => CoA + N-acetyl-L-glutamate in the mitochondrion. N-acetylglutamate synthase, encoded by AO090701000729.
- ATP + N-acetyl-L-glutamate => ADP + N-acetyl-L-gamma-glutamyl phosphate in the mitochondrion. Acetylglutamate kinase, encoded by AO090026000498.
- NADPH + N-acetyl-L-gamma-glutamyl phosphate => NADP(+) + N-acetyl-L-glutamate 5-semialdehyde + phosphate in the mitochondrion. N-acetyl-y-glutamyl-phosphate reductase, encoded by Chr4_SC012_1076984-1077358.
- 3-hydroxybutyryl-CoA + NADP(+) <=> acetoacetyl-CoA + NADPH in the mitochondrion. 3-hydroxybutyryl-CoA dehydrogenase, encoded by AO090206000053.
- acetoacetyl-CoA + CoA <=> 2 acetyl-CoA in the mitochondrion. Acetyl-CoA C-acyltransferase, encoded by AO090003001121 and AO090005000090 and AO090026000515 and AO090012000715.
- acetyl-CoA + H2O + oxaloacetate <=> citrate + CoA in the mitochondrion. Citrate synthase, encoded by AO090010000170.
- citrate <=> cis-aconitate + H2O in the mitochondrion. Aconitate hydratase, encoded by AO090005000045.
- cis-aconitate + H2O <=> isocitrate in the mitochondrion. Aconitate hydratase, encoded by AO090005000045.
- isocitrate + NAD(+) => 2-oxoglutarate + CO2 + NADH in the mitochondrion. NAD-dependent isocitrate dehydrogenase, encoded by AO090003000008 and AO090012000629.
- 2-oxoglutarate + L-valine <=> L-glutamate + (R)-3-methyl-2-oxobutanoate in the mitochondrion. Branched chain amino acid aminotransferase, encoded by AO090023000977 and AO090011000598 and AO090005000936 and AO090011000044 and AO090011000598 and AO090023000123.
- L-glutamate + N2-acetyl-L-ornithine => N-acetyl-L-glutamate + L-ornithine in the mitochondrion. N-acetylglutamate synthase, encoded by AO090701000729.
- carbamoyl phosphate + L-ornithine => L-citrulline + phosphate in the mitochondrion. Ornithine carbamoyltransferase, encoded by AO090023000856.
- L-ornithine => CO2 + putrescine in the mitochondrion. Ornithine decarboxylase, encoded by AO090026000097.
- L-glutamate + NAD(+) <=> 2-oxoglutarate + NADH + NH3 in the mitochondrion. NAD-dependent glutamate dehydrogenase, encoded by AO090001000717.
- 2-oxoglutarate + gamma-aminobutyrate => L-glutamate + succinate semialdehyde in the mitochondrion. 4-aminobutyrate aminotransferase, encoded by AO090701000206.
- acetyl-CoA + (R)-3-methyl-2-oxobutanoate => CoA + 2-isopropylmalate in the mitochondrion. 2-isopropylmalate synthase, encoded by AO090005001230.
- 2-isopropylmalate + NAD(+) => NADH + (2S)-2-isopropyl-3-oxosuccinate in the mitochondrion. 3-isopropylmalate dehydrogenase, encoded by AO090005001122.
- acetyl-CoA + H2O => acetate + CoA in the mitochondrion. Acetyl-CoA hydrolase, encoded by AO090005000588.
- acetate + ATP + CoA => acetyl-CoA + AMP + diphosphate in the mitochondrion. Acetyl-coenzyme A synthetase, encoded by AO090003001112.
- 3-oxopalmitoyl-CoA + CoA <=> acetyl-CoA + myristoyl-CoA in the mitochondrion. Acetyl-CoA C-acyltransferase, encoded by AO090003001121 and AO090005000090 and AO090026000515 and AO090012000715.
- 3-oxomyristoyl-CoA + CoA <=> acetyl-CoA + lauroyl-CoA in the mitochondrion. Acetyl-CoA C-acyltransferase, encoded by AO090003001121 and AO090005000090 and AO090026000515 and AO090012000715.
- 3-oxolauroyl-CoA + CoA <=> acetyl-CoA + decanoyl-CoA in the mitochondrion. Acetyl-CoA C-acyltransferase, encoded by AO090003001121 and AO090005000090 and AO090026000515 and AO090012000715.
- 3-oxostearoyl-CoA + CoA <=> acetyl-CoA + palmitoyl-CoA in the mitochondrion. Acetyl-CoA C-acyltransferase, encoded by AO090003001121 and AO090005000090 and AO090026000515 and AO090012000715.
- 3-oxooctanoyl-CoA + CoA <=> acetyl-CoA + hexanoyl-CoA in the mitochondrion. Acetyl-CoA C-acyltransferase, encoded by AO090003001121 and AO090005000090 and AO090026000515 and AO090012000715.
- 3-oxodecanoyl-CoA + CoA <=> acetyl-CoA + octanoyl-CoA in the mitochondrion. Acetyl-CoA C-acyltransferase, encoded by AO090003001121 and AO090005000090 and AO090026000515 and AO090012000715.
- 3-oxohexanoyl-CoA + CoA <=> acetyl-CoA + butyryl-CoA in the mitochondrion. Acetyl-CoA C-acyltransferase, encoded by AO090003001121 and AO090005000090 and AO090026000515 and AO090012000715.
- butyryl-CoA + FAD => trans-but-2-enoyl-CoA + FADH2 in the mitochondrion. Acyl-CoA dehydrogenase, encoded by AO090103000106 and ZY077810.
- trans-but-2-enoyl-CoA + H2O <=> 3-hydroxybutyryl-CoA in the mitochondrion. Enoyl-CoA hydratase, encoded by AO090011000575.
- 3-hydroxybutyryl-CoA + NAD(+) <=> acetoacetyl-CoA + NADH in the mitochondrion. 3-hydroxyacyl-CoA dehydrogenase, encoded by AO090001000629 and AO090026000443 and AO090009000113 and AO090026000411 and AO090103000436.
- butyryl-CoA + oxygen => trans-but-2-enoyl-CoA + hydrogen peroxide in the mitochondrion. Acyl-coenzyme A oxidase, encoded by AO090005000479.
- octanoyl-CoA + FAD => trans-oct-2-enoyl-CoA + FADH2 in the mitochondrion. Very-long-chain acyl-CoA dehydrogenase, encoded by AO090005000482.
- trans-oct-2-enoyl-CoA + H2O <=> 3-hydroxyoctanoyl-CoA in the mitochondrion. Enoyl-CoA hydratase, encoded by AO090011000575.
- 3-hydroxyoctanoyl-CoA + NAD(+) <=> 3-oxooctanoyl-CoA + NADH in the mitochondrion. 3-hydroxyacyl-CoA dehydrogenase, encoded by AO090001000629 and AO090026000443 and AO090009000113 and AO090026000411 and AO090103000436.
- octanoyl-CoA + oxygen => trans-oct-2-enoyl-CoA + hydrogen peroxide in the mitochondrion. Acyl-coenzyme A oxidase, encoded by AO090005000479.
- hexanoyl-CoA + FAD => trans-hex-2-enoyl-CoA + FADH2 in the mitochondrion. Acyl-CoA dehydrogenase, encoded by AO090103000106 and ZY077810.
- trans-hex-2-enoyl-CoA + H2O <=> 3-hydroxyhexanoyl-CoA in the mitochondrion. Enoyl-CoA hydratase, encoded by AO090011000575.
- 3-hydroxyhexanoyl-CoA + NAD(+) <=> 3-oxohexanoyl-CoA + NADH in the mitochondrion. 3-hydroxyacyl-CoA dehydrogenase, encoded by AO090001000629 and AO090026000443 and AO090009000113 and AO090026000411 and AO090103000436.
- hexanoyl-CoA + oxygen => trans-hex-2-enoyl-CoA + hydrogen peroxide in the mitochondrion. Acyl-coenzyme A oxidase, encoded by AO090005000479.
- palmitoyl-CoA + carnitine <=> palmitoyl-carnitine + CoA in the mitochondrion. Carnitine O-acyltransferase, encoded by AO090001000295.
- palmitoyl-CoA + oxygen => trans-hexadec-2-enoyl-CoA + hydrogen peroxide in the mitochondrion. Acyl-coenzyme A oxidase, encoded by AO090005000479.
- trans-hexadec-2-enoyl-CoA + H2O <=> 3-hydroxypalmitoyl-CoA in the mitochondrion. Enoyl-CoA hydratase, encoded by AO090011000575.
- 3-hydroxypalmitoyl-CoA + NAD(+) <=> 3-oxopalmitoyl-CoA + NADH in the mitochondrion. 3-hydroxyacyl-CoA dehydrogenase, encoded by AO090001000629 and AO090026000443 and AO090009000113 and AO090026000411 and AO090103000436.
- palmitoyl-CoA + FAD => trans-hexadec-2-enoyl-CoA + FADH2 in the mitochondrion. Very-long-chain acyl-CoA dehydrogenase, encoded by AO090005000482.
- decanoyl-CoA + oxygen => trans-dec-2-enoyl-CoA + hydrogen peroxide in the mitochondrion. Acyl-coenzyme A oxidase, encoded by AO090005000479.
- trans-dec-2-enoyl-CoA + H2O <=> 3-hydroxydecanoyl-CoA in the mitochondrion. Enoyl-CoA hydratase, encoded by AO090011000575.
- 3-hydroxydecanoyl-CoA + NAD(+) <=> 3-oxodecanoyl-CoA + NADH in the mitochondrion. 3-hydroxyacyl-CoA dehydrogenase, encoded by AO090001000629 and AO090026000443 and AO090009000113 and AO090026000411 and AO090103000436.
- decanoyl-CoA + FAD => trans-dec-2-enoyl-CoA + FADH2 in the mitochondrion. Very-long-chain acyl-CoA dehydrogenase, encoded by AO090005000482.
- lauroyl-CoA + carnitine <=> dodecanoyl-carnitine + CoA in the mitochondrion. Carnitine O-acyltransferase, encoded by AO090001000295.
- lauroyl-CoA + oxygen => trans-dodec-2-enoyl-CoA + hydrogen peroxide in the mitochondrion. Acyl-coenzyme A oxidase, encoded by AO090005000479.
- trans-dodec-2-enoyl-CoA + H2O <=> 3-hydroxylauroyl-CoA in the mitochondrion. Enoyl-CoA hydratase, encoded by AO090011000575.
- 3-hydroxylauroyl-CoA + NAD(+) <=> 3-oxolauroyl-CoA + NADH in the mitochondrion. 3-hydroxyacyl-CoA dehydrogenase, encoded by AO090001000629 and AO090026000443 and AO090009000113 and AO090026000411 and AO090103000436.
- lauroyl-CoA + FAD => trans-dodec-2-enoyl-CoA + FADH2 in the mitochondrion. Very-long-chain acyl-CoA dehydrogenase, encoded by AO090005000482.
- myristoyl-CoA + oxygen => trans-tetradec-2-enoyl-CoA + hydrogen peroxide in the mitochondrion. Acyl-coenzyme A oxidase, encoded by AO090005000479.
- trans-tetradec-2-enoyl-CoA + H2O <=> 3-hydroxymyristoyl-CoA in the mitochondrion. Enoyl-CoA hydratase, encoded by AO090011000575.
- 3-hydroxymyristoyl-CoA + NAD(+) <=> 3-oxomyristoyl-CoA + NADH in the mitochondrion. 3-hydroxyacyl-CoA dehydrogenase, encoded by AO090001000629 and AO090026000443 and AO090009000113 and AO090026000411 and AO090103000436.
- myristoyl-CoA + carnitine <=> myristoyl-carnitine + CoA in the mitochondrion. Carnitine O-acyltransferase, encoded by AO090001000295.
- myristoyl-CoA + FAD => trans-tetradec-2-enoyl-CoA + FADH2 in the mitochondrion. Very-long-chain acyl-CoA dehydrogenase, encoded by AO090005000482.
- acetyl phosphate + ADP <=> acetate + ATP in the mitochondrion. Acetate kinase, encoded by AO090003000624.
- NADPH + NAD(+) <=> NADH + NADP(+) in the mitochondrion. Nicotinamide nucleotide transhydrogenase, encoded by AO090102000470 and AO090102000471 and AO090102000473.
- 5,10-methylenetetrahydrofolate + NADP(+) => 5,10-methenyltetrahydrofolate + NADPH in the mitochondrion. Methylenetetrahydrofolate dehydrogenase (NADP), encoded by AO090005001405.
- L-aspartate + ATP + transfer RNA => AMP + L-aspartyl-tRNA(Asp) + diphosphate in the mitochondrion. Aspartyl-tRNA synthetase, encoded by AO090005000838.
- ATP + formate + tetrahydrofolate => ADP + 10-formyltetrahydrofolate + phosphate in the mitochondrion. Methylenetetrahydrofolate dehydrogenase (NADP), encoded by AO090005001405.
- 10-formyltetrahydrofolate => H2O + 5,10-methenyltetrahydrofolate in the mitochondrion. Methylenetetrahydrofolate dehydrogenase (NADP), encoded by AO090005001405.
- ATP + 10-formyltetrahydrofolate => ADP + 5-methyltetrahydrofolate + phosphate in the mitochondrion. 5-formyltetrahydrofolate cyclo-ligase, encoded by AO090005000463.
- 10-formyltetrahydrofolate + H2O + L-methionyl-tRNA(Met) => N-formylmethionyl-tRNA(fMet) + tetrahydrofolate in the mitochondrion. Methionyl-tRNA formyltransferase, encoded by AO090003000074.
- dUMP + 5,10-methylenetetrahydrofolate => dihydrofolate + dTMP in the mitochondrion. Queuine tRNA-ribosyltransferase, encoded by AO090206000067.
- dihydrofolate + NADPH => NADP(+) + tetrahydrofolate in the mitochondrion. Dihydrofolate reductase, encoded by AO090011000807.
- 5,10-methylenetetrahydrofolate + NADPH => 5-methyltetrahydrofolate + NADP(+) in the mitochondrion. Methylenetetrahydrofolate reductase, encoded by AO090026000520.
- glycine + lipoamide <=> CO2 + S-aminomethyldihydrolipoylprotein in the mitochondrion. Glycine dehydrogenase, encoded by AO090011000351.
- ATP + HCO3 + pyruvate => ADP + oxaloacetate + phosphate in the mitochondrion. Pyruvate carboxylase, encoded by AO090701000666.
- (S)-malate + NAD(+) <=> NADH + oxaloacetate in the mitochondrion. NAD-dependent malate dehydrogenase, encoded by AO090005000438.
- CoA + NAD(+) + pyruvate => acetyl-CoA + CO2 + NADH in the mitochondrion. Pyruvate dehydrogenase complex, encoded by AO090003000290 and AO090012000948 and AO090124000079 and AO090005000436 and AO090005001450 and AO090011000486.
- 2 pyruvate => 2-acetolactate + CO2 in the mitochondrion. Acetolactate synthase, encoded by AO090023000854 and AO090003000571 and AO090166000076 and ZY098280.
- 2-acetolactate + NADPH => (R)-3-hydroxy-3-methyl-2-oxobutanoate + NADP(+) in the mitochondrion. Ketol-acid reductoisomerase, encoded by AO090701000557.
- (R)-3-hydroxy-3-methyl-2-oxobutanoate => (R)-3-methyl-2-oxobutanoate in the mitochondrion. Dihydroxy-acid dehydratase, encoded by AO090010000053.
- 2-oxobutanoate + pyruvate => acetohydroxybutyrate + CO2 in the mitochondrion. Acetolactate synthase, encoded by AO090023000854 and AO090003000571 and AO090166000076 and ZY098280.
- acetohydroxybutyrate + NADPH => (R)-2,3-dihydroxy-3-methylbutanoate + NADP(+) in the mitochondrion. Ketol-acid reductoisomerase, encoded by AO090701000557.
- (R)-2,3-dihydroxy-3-methylbutanoate => 2-keto-3-methyl-valerate in the mitochondrion. Dihydroxy-acid dehydratase, encoded by AO090010000053.
- acetoacetate + succinyl-CoA => acetoacetyl-CoA + succinate in the mitochondrion. Succinyl-CoA alpha-ketoacid-CoA transferase, encoded by AO090003000943.
- ATP + 10-formyltetrahydrofolate => ADP + 5-methyltetrahydrofolate + phosphate in the cytoplasm. 5-formyltetrahydrofolate cyclo-ligase, encoded by AO090005000463.
- GTP => 7,8-dihydroneopterin 3'-triphosphate + formate in the cytoplasm. GTP cyclohydrolase I, encoded by AO090001000235.
- 7,8-dihydroneopterin 3'-triphosphate => 7,8-dihydroneopterin + 3 phosphate in the cytoplasm. Alkaline phosphatase, encoded by AO090012000725.
- 7,8-dihydroneopterin => 2-amino-6-(hydroxymethyl)-7,8-dihydropteridin-4-ol + glycoaldehyde in the cytoplasm. Dihydroneopterin aldolase, encoded by AO090011000651.
- 2-amino-6-(hydroxymethyl)-7,8-dihydropteridin-4-ol + ATP => (2-amino-4-hydroxy-7,8-dihydropteridin-6-yl)methyl trihydrogen diphosphate + AMP in the cytoplasm. Dihydroneopterin aldolase, encoded by AO090011000651.
- ATP + GTP => AMP + guanosine 3'-diphosphate 5'-triphosphate in the cytoplasm. GTP diphosphokinase, no gene assigned.
- H2O + guanosine 3'-diphosphate 5'-triphosphate <=> phosphate + guanosine 3',5'-bis(diphosphate) in the cytoplasm. Exopolyphosphatase, encoded by AO090102000550.
- H2O + guanosine 3',5'-bis(diphosphate) <=> GDP + diphosphate in the cytoplasm. Guanosine-3,5-bis(diphosphate) 3-diphosphatase, no gene assigned.
- GTP + H2O => GMP + diphosphate in the cytoplasm. Inosine triphosphate pyrophosphatase, encoded by AO090010000228.
- 5-deoxy-D-ribofuranos-5-yl-ADP + H2O => AMP + D-ribose 5-phosphate in the cytoplasm. ADP-ribose diphosphatase, encoded by AO090701000748.
- 10-formyltetrahydrofolate + H2O => formate + tetrahydrofolate in the cytoplasm. Formyltetrahydrofolate deformylase, encoded by AO090023000412.
- H2O + N2-acetyl-L-ornithine => acetate + L-ornithine in the cytoplasm. Acetylornithine deacetylase, encoded by AO090005001109.
- FAD + glutaryl-CoA => CO2 + crotonoyl-CoA + FADH2 in the mitochondrion. Glutaryl-CoA dehydrogenase, encoded by AO090020000074.
- crotonoyl-CoA + FAD => butyryl-CoA + FADH2 in the mitochondrion. Acyl-CoA dehydrogenase, encoded by AO090005001248.
- 2 hydrogen peroxide => 2 H2O + oxygen in the cytoplasm. Catalase, encoded by AO090120000068.
- 2 hydrogen peroxide => 2 H2O + oxygen in the extracellular. Catalase, encoded by AO090120000068.
- 2 hydrogen peroxide => 2 H2O + oxygen in the mitochondrion. Catalase, encoded by AO090113000153.
- 3',5'-cyclic CMP => CMP in the cytoplasm. 35-cyclic nucleotide phosphodiesterase, encoded by AO090003000819.
- 3',5'-cyclic IMP => IMP in the cytoplasm. 35-cyclic nucleotide phosphodiesterase, encoded by AO090003000819.
- 3',5'-cyclic GMP => GMP in the cytoplasm. 35-cyclic nucleotide phosphodiesterase, encoded by AO090003000819.
- cyanate + H2O => carbamate in the cytoplasm. Cyanate lyase, encoded by AO090102000190.
- carbamate => CO2 + NH3 in the cytoplasm. Spontaneous conversion, no gene assigned.
- CO2 + H2O => hydrogen + HCO3 in the cytoplasm. Carbonic anhydrase, encoded by AO090010000582.
- H2O + pectate => D-galacturonate in the extracellular. Exo-polygalacturonase, encoded by AO090102000139.
- ATP + L-threonine + transfer RNA => AMP + L-threonyl-tRNA(Thr) + diphosphate in the mitochondrion. Threonyl tRNA synthetase, encoded by AO090005001088.
- (-)-ureidoglycolate <=> CO2 + glyoxylate + 2 NH3 in the cytoplasm. Ureidoglycolate hydrolase, encoded by AO090005000694.
- FAD + L-proline => FADH2 + (S)-1-pyrroline-5-carboxylate in the mitochondrion. Proline dehydrogenase, encoded by AO090001000550.
- L-glutamate 5-semialdehyde <=> H2O + (S)-1-pyrroline-5-carboxylate in the mitochondrion. Spontaneous conversion, no gene assigned.
- 2 hydrogen peroxide => 2 H2O + oxygen in the peroxisome. Catalase, encoded by AO090003000380.
- NADH + phenylacetaldehyde <=> NAD(+) + 2-phenylethanol in the mitochondrion. Aryl-alcohol dehydrogenase, encoded by AO090113000193.
- formate + NAD(+) => CO2 + NADH in the mitochondrion. NAD-dependent formate dehydrogenase, encoded by AO090701000046 and AO090010000579.
- acetaldehyde + H2O + NAD(+) => acetate + NADH in the mitochondrion. NAD-dependent aldehyde dehydrogenase, encoded by AO090009000417.